Path2Models BMID000000142683: Glyoxylate and dicarboxylate metabolism
Organism: Bifidobacterium asteroides (strain PRL2011)
11 reactions and 11 genes.
The model assigns no subsystems; reactions are grouped by the KEGG pathway of their KEGG reaction, so a group may be only a fragment of its pathway. Arrows are two-way because the pipeline did not curate directions.

1. isocitrate hydro-lyase (cis-aconitate-forming), EC 4.2.1.3
   H2O + cis-aconitate(3-) <=> isocitrate(3-)  (intracellular)
   Genes: BAST_0613

2. citrate hydro-lyase (cis-aconitate-forming), EC 4.2.1.3, 4.2.1.4
   H2O + cis-aconitate(3-) <=> citrate  (intracellular)
   Genes: BAST_0613

3. acetyl-CoA:oxaloacetate C-acetyltransferase (thioester-hydrolysing), EC 2.3.3.1, 2.3.3.3, 4.1.3.7
   H2O + acetyl-CoA(4-) + oxaloacetate <=> H(+) + CoA + citrate  (intracellular)
   Genes: BAST_1214

4. L-Glutamate:ammonia ligase (ADP-forming), EC 6.3.1.2
   H(+) + L-glutamine zwitterion + ADP + phosphate <=> NH4(+) + ATP + L-glutamate  (intracellular)
   Genes: BAST_0518 or BAST_1064

5. glycine synthase, EC 1.4.4.2, 1.8.1.4, 2.1.2.10
   glycine + (6S)-5,6,7,8-tetrahydrofolate + NAD(+) <=> NADH(2-) + CO(2) + NH4(+) + (6R)-5,10-methylenetetrahydrofolate  (intracellular)
   Genes: BAST_0389

6. 5,10-Methylenetetrahydrofolate:glycine hydroxymethyltransferase, EC 2.1.2.1
   (6R)-5,10-methylenetetrahydrofolate + H2O + glycine <=> L-serine + (6S)-5,6,7,8-tetrahydrofolate  (intracellular)
   Genes: BAST_0686

7. L-Serine:glyoxylate aminotransferase, EC 2.6.1.45
   L-serine + glyoxylate <=> glycine + 3-hydroxypyruvate  (intracellular)
   Genes: BAST_0686

8. ATP:(R)-glycerate 3-phosphotransferase, EC 2.7.1.31
   H(+) + 3-phospho-D-glycerate + ADP <=> D-glycerate + ATP  (intracellular)
   Genes: BAST_0428

9. 4-hydroxy-2-oxoglutarate glyoxylate-lyase (pyruvate-forming), EC 4.1.1.3, 4.1.2.14, 4.1.3.16
   pyruvate + glyoxylate <=> 4-hydroxy-2-oxoglutarate(2-)  (intracellular)
   Genes: BAST_0318 or BAST_1377

10. 2-Phosphoglycolate phosphohydrolase, EC 3.1.3.18
   H2O + 2-phosphonatoglycolate(3-) <=> glycolate + phosphate  (intracellular)
   Genes: BAST_0742

11. hydrogen-peroxide:hydrogen-peroxide oxidoreductase, EC 1.11.1.21, 1.11.1.6
   2 H2O + dioxygen <=> 2 hydrogen peroxide  (intracellular)
   Genes: BAST_0262